# Cardiolipin Biosynthesis CL(18:2(9Z,12Z)/18:0/20:4(5Z,8Z,11Z,14Z)/18:0) (SMP0079519, PW080535)

Organism: Bos taurus
Category: Metabolic

## Description
Cardiolipin (CL) is an important component of the inner mitochondrial membrane where it constitutes about 20% of the total lipid composition. It is essential for the optimal function of numerous enzymes that are involved in mitochondrial energy metabolism. (Wikipedia) Cardiolipin biosynthesis occurs mainly in the mitochondria, but there also exists an alternative synthesis route for CDP-diacylglycerol that takes place in the endoplasmic reticulum. This second route may supplement this pathway. All membrane-localized enzymes are coloured dark green in the image. First, dihydroxyacetone phosphate (or glycerone phosphate) from glycolysis is used by the cytosolic enzyme glycerol-3-phosphate dehydrogenase [NAD(+)] to synthesize sn-glycerol 3-phosphate. Second, the mitochondrial outer membrane enzyme glycerol-3-phosphate acyltransferase esterifies an acyl-group to the sn-1 position of sn-glycerol 3-phosphate to form 1-acyl-sn-glycerol 3-phosphate (lysophosphatidic acid or LPA). Third, the enzyme 1-acyl-sn-glycerol-3-phosphate acyltransferase converts LPA into phosphatidic acid (PA or 1,2-diacyl-sn-glycerol 3-phosphate) by esterifying an acyl-group to the sn-2 position of the glycerol backbone. PA is then transferred to the inner mitochondrial membrane to continue cardiolipin synthesis. Fourth, magnesium-dependent phosphatidate cytidylyltransferase catalyzes the conversion of PA into CDP-diacylglycerol. Fifth, CDP-diacylglycerol--glycerol-3-phosphate 3-phosphatidyltransferase synthesizes phosphatidylglycerophosphate (PGP). Sixth, phosphatidylglycerophosphatase and protein-tyrosine phosphatase dephosphorylates PGP to form phosphatidylglycerol (PG). Last, cardiolipin synthase catalyzes the synthesis of cardiolipin by transferring a phosphatidyl group from a second CDP-diacylglycerol to PG. It requires a divalent metal cation cofactor.

## Reactions
1. NADH + Dihydroxyacetone phosphate + Hydrogen Ion => NAD + Glycerol 3-phosphate; catalyst: Glycerol-3-phosphate dehydrogenase [NAD(+)], cytoplasmic (GPD1)
2. Linoleoyl-CoA + Glycerol 3-phosphate => Coenzyme A + LPA(18:2(9Z,12Z)/0:0); catalyst: Dihydroxyacetone phosphate acyltransferase (GNPAT)
3. Stearoyl-CoA + LPA(18:2(9Z,12Z)/0:0) => Coenzyme A + PA(18:2(9Z,12Z)/18:0); catalyst: 1-acyl-sn-glycerol-3-phosphate acyltransferase delta (AGPAT4)
4. Transport: PA(18:2(9Z,12Z)/18:0) [Mitochondrial Outer Membrane] => PA(18:2(9Z,12Z)/18:0) [Mitochondrial Inner Membrane]
5. Cytidine triphosphate + PA(18:2(9Z,12Z)/18:0) => CDP-DG(18:2(9Z,12Z)/18:0) + Pyrophosphate; catalyst: Phosphatidate cytidylyltransferase 2 (CDS2); EC 2.7.7.41
6. CDP-DG(18:2(9Z,12Z)/18:0) + Glycerol 3-phosphate => Cytidine monophosphate + PGP(18:2(9Z,12Z)/18:0); catalyst: CDP-diacylglycerol--glycerol-3-phosphate 3-phosphatidyltransferase, mitochondrial (PGS1); EC 2.7.8.5
7. Water + PGP(18:2(9Z,12Z)/18:0) => PG(18:2(9Z,12Z)/18:0) + Phosphate; catalyst: Protein tyrosine phosphatase, mitochondrial 1 (PTPMT1)
8. CDP-DG(20:4(5Z,8Z,11Z,14Z)/18:0) + PG(18:2(9Z,12Z)/18:0) => Cytidine monophosphate + CL(18:2(9Z,12Z)/18:0/20:4(5Z,8Z,11Z,14Z)/18:0); catalyst: CRLS1 protein (CRLS1)

## Linked pathways
Glycolysis via Dihydroxyacetone phosphate

## Proteins
Glycerol-3-phosphate dehydrogenase [NAD(+)], cytoplasmic (GPD1, Q5EA88); Phosphatidate cytidylyltransferase 2 (CDS2, A0JNC1); Dihydroxyacetone phosphate acyltransferase (GNPAT, A4IF87); CDP-diacylglycerol--glycerol-3-phosphate 3-phosphatidyltransferase, mitochondrial (PGS1, Q2KJ28); CRLS1 protein (CRLS1, A5PJS7); Protein tyrosine phosphatase, mitochondrial 1 (PTPMT1, Q2NKZ7); 1-acyl-sn-glycerol-3-phosphate acyltransferase delta (AGPAT4, Q5E9R2)

## Metabolites
CDP-DG(18:2(9Z,12Z)/18:0); CDP-DG(20:4(5Z,8Z,11Z,14Z)/18:0); CL(18:2(9Z,12Z)/18:0/20:4(5Z,8Z,11Z,14Z)/18:0); Coenzyme A; Cytidine monophosphate; Cytidine triphosphate; Dihydroxyacetone phosphate; Glycerol 3-phosphate; Hydrogen Ion; LPA(18:2(9Z,12Z)/0:0); Linoleoyl-CoA; NAD; NADH; PA(18:2(9Z,12Z)/18:0); PG(18:2(9Z,12Z)/18:0); PGP(18:2(9Z,12Z)/18:0); Phosphate; Pyrophosphate; Stearoyl-CoA; Water